# Metabolic pathways - Sulfitobacter indolifex (part 2 of 9)
KEGG pathway sinl01100
Organism: Sulfitobacter indolifex (Prokaryotes > Bacteria > Alphaproteobacteria > Sulfitobacter)
The steps and any description are KEGG's general ones. This genome's genes are matched to them by orthology.

De novo purine biosynthesis, PRPP + glutamine => IMP (module M00048, complete in this genome):
(4) 5'-Phosphoribosyl-N-formylglycinamide <=> 2-(Formamido)-N1-(5'-phosphoribosyl)acetamidine. ATP + 5'-Phosphoribosyl-N-formylglycinamide + L-Glutamine + H2O <=> ADP + Orthophosphate + 2-(Formamido)-N1-(5'-phosphoribosyl)acetamidine + L-Glutamate (R04463, EC 6.3.5.3). Catalysed by phosphoribosylformylglycinamidine synthase subunit PurS: purS (DSM14862_01585); phosphoribosylformylglycinamidine synthase subunit PurQ / glutaminase: purQ (DSM14862_01584); phosphoribosylformylglycinamidine synthase subunit PurL: purL (DSM14862_01758).
(5) 2-(Formamido)-N1-(5'-phosphoribosyl)acetamidine <=> Aminoimidazole ribotide. ATP + 2-(Formamido)-N1-(5'-phosphoribosyl)acetamidine <=> ADP + Orthophosphate + Aminoimidazole ribotide (R04208, EC 6.3.3.1). Catalysed by phosphoribosylformylglycinamidine cyclo-ligase: purM (DSM14862_01596).
(6) Aminoimidazole ribotide <=> 5-Carboxyamino-1-(5-phospho-D-ribosyl)imidazole. ATP + Aminoimidazole ribotide + HCO3- <=> ADP + Orthophosphate + 5-Carboxyamino-1-(5-phospho-D-ribosyl)imidazole (R07404, EC 6.3.4.18). Catalysed by 5-(carboxyamino)imidazole ribonucleotide synthase: purK (DSM14862_00691).
(7) 5-Carboxyamino-1-(5-phospho-D-ribosyl)imidazole <=> 1-(5-Phospho-D-ribosyl)-5-amino-4-imidazolecarboxylate (R07405, EC 5.4.99.18). Catalysed by 5-(carboxyamino)imidazole ribonucleotide mutase: purE (DSM14862_00692).
(8) 1-(5-Phospho-D-ribosyl)-5-amino-4-imidazolecarboxylate <=> 1-(5'-Phosphoribosyl)-5-amino-4-(N-succinocarboxamide)-imidazole. ATP + 1-(5-Phospho-D-ribosyl)-5-amino-4-imidazolecarboxylate + L-Aspartate <=> ADP + Orthophosphate + 1-(5'-Phosphoribosyl)-5-amino-4-(N-succinocarboxamide)-imidazole (R04591, EC 6.3.2.6). Catalysed by phosphoribosylaminoimidazole-succinocarboxamide synthase: purC (DSM14862_01586).
(9) 1-(5'-Phosphoribosyl)-5-amino-4-(N-succinocarboxamide)-imidazole <=> 1-(5'-Phosphoribosyl)-5-amino-4-imidazolecarboxamide. 1-(5'-Phosphoribosyl)-5-amino-4-(N-succinocarboxamide)-imidazole <=> Fumarate + 1-(5'-Phosphoribosyl)-5-amino-4-imidazolecarboxamide (R04559, EC 4.3.2.2). Catalysed by adenylosuccinate lyase: purB (DSM14862_02011).
(10) 1-(5'-Phosphoribosyl)-5-amino-4-imidazolecarboxamide <=> 1-(5'-Phosphoribosyl)-5-formamido-4-imidazolecarboxamide. 10-Formyltetrahydrofolate + 1-(5'-Phosphoribosyl)-5-amino-4-imidazolecarboxamide <=> Tetrahydrofolate + 1-(5'-Phosphoribosyl)-5-formamido-4-imidazolecarboxamide (R04560, EC 2.1.2.3). Catalysed by phosphoribosylaminoimidazolecarboxamide formyltransferase / IMP cyclohydrolase: purH (DSM14862_00437).
(11) 1-(5'-Phosphoribosyl)-5-formamido-4-imidazolecarboxamide <=> IMP. IMP + H2O <=> 1-(5'-Phosphoribosyl)-5-formamido-4-imidazolecarboxamide (R01127, EC 3.5.4.10). Catalysed by phosphoribosylaminoimidazolecarboxamide formyltransferase / IMP cyclohydrolase: purH.

Cobalamin biosynthesis, aerobic, uroporphyrinogen III => precorrin 2 => cobyrinate a,c-diamide (module M00925, complete in this genome):
(1) Uroporphyrinogen III <=> Precorrin 2. 2 S-Adenosyl-L-methionine + Uroporphyrinogen III <=> 2 S-Adenosyl-L-homocysteine + Precorrin 2 (R03194, EC 2.1.1.107). Catalysed by uroporphyrin-III C-methyltransferase / precorrin-2 dehydrogenase / sirohydrochlorin ferrochelatase: cysG (DSM14862_01216); uroporphyrin-III C-methyltransferase: sumT (DSM14862_03163).
(2) Precorrin 2 <=> Precorrin 3A. S-Adenosyl-L-methionine + Precorrin 2 <=> S-Adenosyl-L-homocysteine + Precorrin 3A + H+ (R03948, EC 2.1.1.130). Catalysed by precorrin-2/cobalt-factor-2 C20-methyltransferase: cobI_2 (DSM14862_03170).
(3) Precorrin 3A <=> Precorrin 3B. Precorrin 3A + Oxygen + NADH + H+ <=> Precorrin 3B + NAD+ + H2O (R05217, EC 1.14.13.83). Catalysed by precorrin-3B synthase: DSM14862_03172.
(4) Precorrin 3B <=> Precorrin 4. S-Adenosyl-L-methionine + Precorrin 3B <=> S-Adenosyl-L-homocysteine + Precorrin 4 (R05180, EC 2.1.1.131). Catalysed by precorrin-3B C17-methyltransferase / cobalt-factor III methyltransferase: cobJ (DSM14862_03169).
(5) Precorrin 4 <=> Precorrin 5. S-Adenosyl-L-methionine + Precorrin 4 <=> S-Adenosyl-L-homocysteine + Precorrin 5 (R05181, EC 2.1.1.133). Catalysed by precorrin-4/cobalt-precorrin-4 C11-methyltransferase: cobM (DSM14862_03165).
(6) Precorrin 5 <=> Precorrin 6X. Precorrin 6X + Acetate + S-Adenosyl-L-homocysteine <=> Precorrin 5 + S-Adenosyl-L-methionine + H2O (R05219, EC 2.1.1.152). Catalysed by precorrin-6A synthase: cobI_1 (DSM14862_03161).
(7) Precorrin 6X <=> Precorrin 6Y. Precorrin 6Y + NADP+ <=> Precorrin 6X + NADPH + H+ (R05150, EC 1.3.1.54). Catalysed by precorrin-6A/cobalt-precorrin-6A reductase: cobK_1 (DSM14862_01676), cobK_2 (DSM14862_03168).
(8) Precorrin 6Y <=> Precorrin 8X. 2 S-Adenosyl-L-methionine + Precorrin 6Y <=> 2 S-Adenosyl-L-homocysteine + Precorrin 8X + CO2 (R05149, EC 2.1.1.132). Catalysed by precorrin-6B C5,15-methyltransferase / cobalt-precorrin-6B C5,C15-methyltransferase: cobL (DSM14862_03167).
(9) Precorrin 8X <=> Hydrogenobyrinate (R05177, EC 5.4.99.61). Catalysed by precorrin-8X/cobalt-precorrin-8 methylmutase: cobH (DSM14862_03171).
(10) Hydrogenobyrinate <=> Hydrogenobyrinate a,c diamide. Hydrogenobyrinate + 2 L-Glutamine + 2 ATP + 2 H2O <=> Hydrogenobyrinate a,c diamide + 2 Orthophosphate + 2 L-Glutamate + 2 ADP (R05224, EC 6.3.5.9). Catalysed by cobyrinic acid a,c-diamide synthase: cobB_2 (DSM14862_03164).
(11) Hydrogenobyrinate a,c diamide <=> Cob(II)yrinate a,c diamide. Hydrogenobyrinate a,c diamide + Cobalt ion + ATP + H2O <=> Cob(II)yrinate a,c diamide + Orthophosphate + ADP + H+ (R05227, EC 6.6.1.2). Catalysed by cobaltochelatase CobN: cobN (DSM14862_03173); cobaltochelatase CobS: cobS (DSM14862_01118); cobaltochelatase CobT: cobT (DSM14862_01116).

Lysine biosynthesis, succinyl-DAP pathway, aspartate => lysine (module M00016, complete in this genome):
(1) L-Aspartate <=> 4-Phospho-L-aspartate. ATP + L-Aspartate <=> ADP + 4-Phospho-L-aspartate (R00480, EC 2.7.2.4). Catalysed by aspartate kinase: DSM14862_00843, ask (DSM14862_03236).
(2) 4-Phospho-L-aspartate <=> L-Aspartate 4-semialdehyde. L-Aspartate 4-semialdehyde + Orthophosphate + NADP+ <=> 4-Phospho-L-aspartate + NADPH + H+ (R02291, EC 1.2.1.11). Catalysed by aspartate-semialdehyde dehydrogenase: asd2 (DSM14862_00373).
(3) L-Aspartate 4-semialdehyde <=> (2S,4S)-4-Hydroxy-2,3,4,5-tetrahydrodipicolinate. L-Aspartate 4-semialdehyde + Pyruvate <=> (2S,4S)-4-Hydroxy-2,3,4,5-tetrahydrodipicolinate + H2O (R10147, EC 4.3.3.7). Catalysed by 4-hydroxy-tetrahydrodipicolinate synthase: dapA_1 (DSM14862_00289), dapA_2 (DSM14862_02817), dapA_3 (DSM14862_03112), dapA_5 (DSM14862_03973).
(4) (2S,4S)-4-Hydroxy-2,3,4,5-tetrahydrodipicolinate <=> 2,3,4,5-Tetrahydrodipicolinate. 2,3,4,5-Tetrahydrodipicolinate + NAD+ + H2O <=> (2S,4S)-4-Hydroxy-2,3,4,5-tetrahydrodipicolinate + NADH + H+ (R04198, EC 1.17.1.8). Catalysed by 4-hydroxy-tetrahydrodipicolinate reductase: dapB (DSM14862_00431). Alternatively: 2,3,4,5-Tetrahydrodipicolinate + NADP+ + H2O <=> (2S,4S)-4-Hydroxy-2,3,4,5-tetrahydrodipicolinate + NADPH + H+ (R04199, EC 1.17.1.8). Catalysed by 4-hydroxy-tetrahydrodipicolinate reductase: dapB.
(5) 2,3,4,5-Tetrahydrodipicolinate <=> N-Succinyl-2-L-amino-6-oxoheptanedioate. Succinyl-CoA + 2,3,4,5-Tetrahydrodipicolinate + H2O <=> CoA + N-Succinyl-2-L-amino-6-oxoheptanedioate (R04365, EC 2.3.1.117). Catalysed by 2,3,4,5-tetrahydropyridine-2,6-dicarboxylate N-succinyltransferase: dapD (DSM14862_03197).
(6) N-Succinyl-2-L-amino-6-oxoheptanedioate <=> N-Succinyl-LL-2,6-diaminoheptanedioate. N-Succinyl-LL-2,6-diaminoheptanedioate + 2-Oxoglutarate <=> N-Succinyl-2-L-amino-6-oxoheptanedioate + L-Glutamate (R04475, EC 2.6.1.17). Catalysed by acetylornithine/N-succinyldiaminopimelate aminotransferase: argD (DSM14862_02305).
(7) N-Succinyl-LL-2,6-diaminoheptanedioate <=> LL-2,6-Diaminoheptanedioate. N-Succinyl-LL-2,6-diaminoheptanedioate + H2O <=> Succinate + LL-2,6-Diaminoheptanedioate (R02734, EC 3.5.1.18). Catalysed by succinyl-diaminopimelate desuccinylase: dapE_1 (DSM14862_00154), dapE_3 (DSM14862_03194).
(8) LL-2,6-Diaminoheptanedioate <=> meso-2,6-Diaminoheptanedioate (R02735, EC 5.1.1.7). Catalysed by diaminopimelate epimerase: dapF (DSM14862_00208).
(9) meso-2,6-Diaminoheptanedioate <=> L-Lysine. meso-2,6-Diaminoheptanedioate <=> L-Lysine + CO2 (R00451, EC 4.1.1.20). Catalysed by diaminopimelate decarboxylase: lysA (DSM14862_02508).

C5 isoprenoid biosynthesis, non-mevalonate pathway (module M00096, complete in this genome):
(1) D-Glyceraldehyde 3-phosphate + Pyruvate <=> 1-Deoxy-D-xylulose 5-phosphate. Pyruvate + D-Glyceraldehyde 3-phosphate <=> 1-Deoxy-D-xylulose 5-phosphate + CO2 (R05636, EC 2.2.1.7). Catalysed by 1-deoxy-D-xylulose-5-phosphate synthase: dxs_1 (DSM14862_00253).
(2) 1-Deoxy-D-xylulose 5-phosphate <=> 2-C-Methyl-D-erythritol 4-phosphate. 2-C-Methyl-D-erythritol 4-phosphate + NADP+ <=> 1-Deoxy-D-xylulose 5-phosphate + NADPH + H+ (R05688, EC 1.1.1.267). Catalysed by 1-deoxy-D-xylulose-5-phosphate reductoisomerase: dxr (DSM14862_01339).
(3) 2-C-Methyl-D-erythritol 4-phosphate <=> 4-(Cytidine 5'-diphospho)-2-C-methyl-D-erythritol. 2-C-Methyl-D-erythritol 4-phosphate + CTP <=> 4-(Cytidine 5'-diphospho)-2-C-methyl-D-erythritol + Diphosphate (R05633, EC 2.7.7.60). Catalysed by 2-C-methyl-D-erythritol 4-phosphate cytidylyltransferase / 2-C-methyl-D-erythritol 2,4-cyclodiphosphate synthase: ispF (DSM14862_01391).
(4) 4-(Cytidine 5'-diphospho)-2-C-methyl-D-erythritol <=> 2-Phospho-4-(cytidine 5'-diphospho)-2-C-methyl-D-erythritol. 4-(Cytidine 5'-diphospho)-2-C-methyl-D-erythritol + ATP <=> 2-Phospho-4-(cytidine 5'-diphospho)-2-C-methyl-D-erythritol + ADP (R05634, EC 2.7.1.148). Catalysed by 4-diphosphocytidyl-2-C-methyl-D-erythritol kinase: ispE (DSM14862_00643).
(5) 2-Phospho-4-(cytidine 5'-diphospho)-2-C-methyl-D-erythritol <=> 2-C-Methyl-D-erythritol 2,4-cyclodiphosphate. 2-Phospho-4-(cytidine 5'-diphospho)-2-C-methyl-D-erythritol <=> 2-C-Methyl-D-erythritol 2,4-cyclodiphosphate + CMP (R05637, EC 4.6.1.12). Catalysed by 2-C-methyl-D-erythritol 4-phosphate cytidylyltransferase / 2-C-methyl-D-erythritol 2,4-cyclodiphosphate synthase: ispF.
(6) 2-C-Methyl-D-erythritol 2,4-cyclodiphosphate <=> 1-Hydroxy-2-methyl-2-butenyl 4-diphosphate. 2-C-Methyl-D-erythritol 2,4-cyclodiphosphate + 2 Reduced ferredoxin <=> 1-Hydroxy-2-methyl-2-butenyl 4-diphosphate + H2O + 2 Oxidized ferredoxin (R08689, EC 1.17.7.1). Catalysed by (E)-4-hydroxy-3-methylbut-2-enyl-diphosphate synthase: ispG (DSM14862_01241). Alternatively: 1-Hydroxy-2-methyl-2-butenyl 4-diphosphate + H2O + Oxidized flavodoxin <=> 2-C-Methyl-D-erythritol 2,4-cyclodiphosphate + Reduced flavodoxin (R10859, EC 1.17.7.3). Catalysed by (E)-4-hydroxy-3-methylbut-2-enyl-diphosphate synthase: ispG.
(7) 1-Hydroxy-2-methyl-2-butenyl 4-diphosphate <=> Isopentenyl diphosphate. 1-Hydroxy-2-methyl-2-butenyl 4-diphosphate + 2 Reduced ferredoxin + 2 H+ <=> Isopentenyl diphosphate + 2 Oxidized ferredoxin + H2O (R05884, EC 1.17.7.4). Catalysed by 4-hydroxy-3-methylbut-2-en-1-yl diphosphate reductase: ispH (DSM14862_03083).
(8) Isopentenyl diphosphate <=> Dimethylallyl diphosphate (R01123, EC 5.3.3.2). Catalysed by isopentenyl-diphosphate Delta-isomerase: idi (DSM14862_00129).

Gluconeogenesis, oxaloacetate => fructose-6P (module M00003, complete in this genome):
(1) Oxaloacetate <=> Phosphoenolpyruvate. ATP + Oxaloacetate <=> ADP + Phosphoenolpyruvate + CO2 (R00341, EC 4.1.1.49). Catalysed by phosphoenolpyruvate carboxykinase (ATP): pckA (DSM14862_02960).
(2) Phosphoenolpyruvate <=> 2-Phospho-D-glycerate. 2-Phospho-D-glycerate <=> Phosphoenolpyruvate + H2O (R00658, EC 4.2.1.11). Catalysed by enolase 1/2/3: eno (DSM14862_01642).
(3) 2-Phospho-D-glycerate <=> 3-Phospho-D-glycerate (R01518, EC 5.4.2.12). Catalysed by 2,3-bisphosphoglycerate-independent phosphoglycerate mutase: gpmI (DSM14862_03139).
(4) 3-Phospho-D-glycerate <=> 3-Phospho-D-glyceroyl phosphate. ATP + 3-Phospho-D-glycerate <=> ADP + 3-Phospho-D-glyceroyl phosphate (R01512, EC 2.7.2.3). Catalysed by phosphoglycerate kinase: pgk (DSM14862_01819).
(5) 3-Phospho-D-glyceroyl phosphate <=> D-Glyceraldehyde 3-phosphate. D-Glyceraldehyde 3-phosphate + Orthophosphate + NAD+ <=> 3-Phospho-D-glyceroyl phosphate + NADH + H+ (R01061, EC 1.2.1.12). Catalysed by glyceraldehyde 3-phosphate dehydrogenase (phosphorylating): gap (DSM14862_01794), gapA (DSM14862_02515).
(6) D-Glyceraldehyde 3-phosphate <=> Glycerone phosphate (R01015, EC 5.3.1.1). Catalysed by triosephosphate isomerase (TIM): tpiA (DSM14862_01218).
(7) Glycerone phosphate + D-Glyceraldehyde 3-phosphate <=> D-Fructose 1,6-bisphosphate. D-Fructose 1,6-bisphosphate <=> Glycerone phosphate + D-Glyceraldehyde 3-phosphate (R01068, EC 4.1.2.13). Catalysed by fructose-bisphosphate aldolase, class I: fda (DSM14862_01575).
(8) D-Fructose 1,6-bisphosphate <=> D-Fructose 6-phosphate. D-Fructose 1,6-bisphosphate + H2O <=> D-Fructose 6-phosphate + Orthophosphate (R00762, EC 3.1.3.11). Catalysed by fructose-1,6-bisphosphatase II / sedoheptulose-1,7-bisphosphatase: glpX (DSM14862_01029).

Methionine biosynthesis, aspartate => homoserine => methionine (module M00017, complete in this genome):
(1) L-Aspartate <=> 4-Phospho-L-aspartate. Reaction R00480 (DSM14862_00843, ask), as in step 1 of module M00016.
(2) 4-Phospho-L-aspartate <=> L-Aspartate 4-semialdehyde. Reaction R02291 (asd2), as in step 2 of module M00016.
(3) L-Aspartate 4-semialdehyde <=> L-Homoserine. L-Homoserine + NAD+ <=> L-Aspartate 4-semialdehyde + NADH + H+ (R01773, EC 1.1.1.3). Catalysed by homoserine dehydrogenase: hom (DSM14862_01030). Alternatively: L-Homoserine + NADP+ <=> L-Aspartate 4-semialdehyde + NADPH + H+ (R01775, EC 1.1.1.3). Catalysed by homoserine dehydrogenase: hom.
(4) L-Homoserine <=> O-Succinyl-L-homoserine. Succinyl-CoA + L-Homoserine <=> CoA + O-Succinyl-L-homoserine (R01777, EC 2.3.1.46). Catalysed by homoserine O-succinyltransferase/O-acetyltransferase: metAA (DSM14862_01370).
(5) O-Succinyl-L-homoserine <=> L-Cystathionine. O-Succinyl-L-homoserine + L-Cysteine <=> L-Cystathionine + Succinate (R03260, EC 2.5.1.48). Catalysed by cystathionine gamma-synthase: metB (DSM14862_02009).
(6) From the product of step 3: L-Homoserine <=> O-Phospho-L-homoserine. Reaction R01771. No gene is listed for this step.
(7) O-Phospho-L-homoserine <=> L-Cystathionine. Reaction R13363. No gene is listed for this step.
(8) L-Cystathionine <=> L-Homocysteine. L-Cystathionine + H2O <=> L-Homocysteine + Ammonia + Pyruvate (R01286, EC 4.4.1.13). Catalysed by cysteine-S-conjugate beta-lyase: patB (DSM14862_03090).
(9) L-Homocysteine <=> L-Methionine. 5-Methyltetrahydrofolate + L-Homocysteine <=> Tetrahydrofolate + L-Methionine (R00946, EC 2.1.1.13). Catalysed by 5-methyltetrahydrofolate--homocysteine methyltransferase: acsE (DSM14862_01463), metH_1 (DSM14862_01588).

PreQ1 biosynthesis, GTP => 7-Aminomethyl-7-deazaguanine (module M00988, complete in this genome):
(1) GTP <=> Formamidopyrimidine nucleoside triphosphate. GTP + H2O <=> Formamidopyrimidine nucleoside triphosphate (R00428, EC 3.5.4.16). Catalysed by GTP cyclohydrolase IB: folE2_1 (DSM14862_01056), folE2_2 (DSM14862_03407), folE2_3 (DSM14862_03700).
(2) Formamidopyrimidine nucleoside triphosphate <=> 2,5-Diaminopyrimidine nucleoside triphosphate. Formamidopyrimidine nucleoside triphosphate + H2O <=> 2,5-Diaminopyrimidine nucleoside triphosphate + Formate (R05046, EC 3.5.4.16). Catalysed by GTP cyclohydrolase IB: folE2_1, folE2_2, folE2_3.
(3) 2,5-Diaminopyrimidine nucleoside triphosphate <=> 2,5-Diamino-6-(5'-triphosphoryl-3',4'-trihydroxy-2'-oxopentyl)-amino-4-oxopyrimidine (R05048, EC 3.5.4.16). Catalysed by GTP cyclohydrolase IB: folE2_1, folE2_2, folE2_3.
(4) 2,5-Diamino-6-(5'-triphosphoryl-3',4'-trihydroxy-2'-oxopentyl)-amino-4-oxopyrimidine <=> 7,8-Dihydroneopterin 3'-triphosphate. 7,8-Dihydroneopterin 3'-triphosphate + H2O <=> 2,5-Diamino-6-(5'-triphosphoryl-3',4'-trihydroxy-2'-oxopentyl)-amino-4-oxopyrimidine (R04639, EC 3.5.4.16). Catalysed by GTP cyclohydrolase IB: folE2_1, folE2_2, folE2_3.
(5) 7,8-Dihydroneopterin 3'-triphosphate <=> 6-Carboxy-5,6,7,8-tetrahydropterin. 7,8-Dihydroneopterin 3'-triphosphate + H2O <=> 6-Carboxy-5,6,7,8-tetrahydropterin + Acetaldehyde + Triphosphate (R09959, EC 4.1.2.50). Catalysed by 6-pyruvoyltetrahydropterin/6-carboxytetrahydropterin synthase: queD (DSM14862_02082).
(6) 6-Carboxy-5,6,7,8-tetrahydropterin <=> 7-Carboxy-7-carbaguanine. 6-Carboxy-5,6,7,8-tetrahydropterin <=> 7-Carboxy-7-carbaguanine + Ammonia (R10002, EC 4.3.99.3). Catalysed by 7-carboxy-7-deazaguanine synthase: queE (DSM14862_02083).
(7) 7-Carboxy-7-carbaguanine <=> 7-Cyano-7-carbaguanine. 2 ATP + Ammonia + 7-Carboxy-7-carbaguanine <=> 2 AMP + 2 Diphosphate + 7-Cyano-7-carbaguanine (R09978, EC 6.3.4.20). Catalysed by 7-cyano-7-deazaguanine synthase: queC (DSM14862_02081).
(8) 7-Cyano-7-carbaguanine <=> 7-Aminomethyl-7-carbaguanine. 7-Aminomethyl-7-carbaguanine + 2 NADP+ <=> 7-Cyano-7-carbaguanine + 2 NADPH + 2 H+ (R07605, EC 1.7.1.13). Catalysed by 7-cyano-7-deazaguanine reductase: queF (DSM14862_02084).

Shikimate pathway, phosphoenolpyruvate + erythrose-4P => chorismate (module M00022, complete in this genome):
(1) Phosphoenolpyruvate + D-Erythrose 4-phosphate <=> 2-Dehydro-3-deoxy-D-arabino-heptonate 7-phosphate. Phosphoenolpyruvate + D-Erythrose 4-phosphate + H2O <=> 2-Dehydro-3-deoxy-D-arabino-heptonate 7-phosphate + Orthophosphate (R01826, EC 2.5.1.54). Catalysed by 3-deoxy-7-phosphoheptulonate synthase: aroH (DSM14862_01530).
(2) 2-Dehydro-3-deoxy-D-arabino-heptonate 7-phosphate <=> 3-Dehydroquinate. 2-Dehydro-3-deoxy-D-arabino-heptonate 7-phosphate <=> 3-Dehydroquinate + Orthophosphate (R03083, EC 4.2.3.4). Catalysed by 3-dehydroquinate synthase: aroB (DSM14862_01325).
(3) 3-Dehydroquinate <=> 3-Dehydroshikimate. 3-Dehydroquinate <=> 3-Dehydroshikimate + H2O (R03084, EC 4.2.1.10). Catalysed by 3-dehydroquinate dehydratase II: yqhS (DSM14862_01518).
(4) 3-Dehydroshikimate <=> Shikimate. Shikimate + NADP+ <=> 3-Dehydroshikimate + NADPH + H+ (R02413, EC 1.1.1.25). Catalysed by shikimate dehydrogenase: aroE (DSM14862_00081).
(5) Shikimate <=> Shikimate 3-phosphate. ATP + Shikimate <=> ADP + Shikimate 3-phosphate (R02412, EC 2.7.1.71). Catalysed by shikimate kinase: aroK (DSM14862_01324).
(6) Shikimate 3-phosphate <=> 5-O-(1-Carboxyvinyl)-3-phosphoshikimate. Phosphoenolpyruvate + Shikimate 3-phosphate <=> Orthophosphate + 5-O-(1-Carboxyvinyl)-3-phosphoshikimate (R03460, EC 2.5.1.19). Catalysed by 3-phosphoshikimate 1-carboxyvinyltransferase: aroA (DSM14862_02323).
(7) 5-O-(1-Carboxyvinyl)-3-phosphoshikimate <=> Chorismate. 5-O-(1-Carboxyvinyl)-3-phosphoshikimate <=> Chorismate + Orthophosphate (R01714, EC 4.2.3.5). Catalysed by chorismate synthase: aroC (DSM14862_00195).

UDP-MurNAc biosynthesis, Fru-6P => UDP-MurNAc (module M00995, complete in this genome):
(1) D-Fructose 6-phosphate <=> D-Glucosamine 6-phosphate. L-Glutamine + D-Fructose 6-phosphate <=> L-Glutamate + D-Glucosamine 6-phosphate (R00768, EC 2.6.1.16). Catalysed by glutamine---fructose-6-phosphate transaminase (isomerizing): nodM (DSM14862_01151).
(2) D-Glucosamine 6-phosphate <=> alpha-D-Glucosamine 1-phosphate. alpha-D-Glucosamine 1-phosphate <=> D-Glucosamine 6-phosphate (R02060, EC 5.4.2.10). Catalysed by phosphoglucosamine mutase: glmM (DSM14862_01068).
(3) alpha-D-Glucosamine 1-phosphate <=> N-Acetyl-alpha-D-glucosamine 1-phosphate. Acetyl-CoA + alpha-D-Glucosamine 1-phosphate <=> CoA + N-Acetyl-alpha-D-glucosamine 1-phosphate (R05332, EC 2.3.1.157). Catalysed by bifunctional UDP-N-acetylglucosamine pyrophosphorylase / glucosamine-1-phosphate N-acetyltransferase: glmU (DSM14862_01152).
(4) N-Acetyl-alpha-D-glucosamine 1-phosphate <=> UDP-N-acetyl-alpha-D-glucosamine. UTP + N-Acetyl-alpha-D-glucosamine 1-phosphate <=> Diphosphate + UDP-N-acetyl-alpha-D-glucosamine (R00416, EC 2.7.7.23). Catalysed by bifunctional UDP-N-acetylglucosamine pyrophosphorylase / glucosamine-1-phosphate N-acetyltransferase: glmU.
(5) UDP-N-acetyl-alpha-D-glucosamine <=> UDP-N-acetyl-3-(1-carboxyvinyl)-D-glucosamine. Phosphoenolpyruvate + UDP-N-acetyl-alpha-D-glucosamine <=> UDP-N-acetyl-3-(1-carboxyvinyl)-D-glucosamine + Orthophosphate (R00660, EC 2.5.1.7). Catalysed by UDP-N-acetylglucosamine 1-carboxyvinyltransferase: murA (DSM14862_02647).
(6) UDP-N-acetyl-3-(1-carboxyvinyl)-D-glucosamine <=> UDP-N-acetylmuramate. UDP-N-acetylmuramate + NAD+ <=> UDP-N-acetyl-3-(1-carboxyvinyl)-D-glucosamine + NADH + H+ (R03191, EC 1.3.1.98). Catalysed by UDP-N-acetylmuramate dehydrogenase: murB (DSM14862_01105). Alternatively: UDP-N-acetylmuramate + NADP+ <=> UDP-N-acetyl-3-(1-carboxyvinyl)-D-glucosamine + NADPH + H+ (R03192, EC 1.3.1.98). Catalysed by UDP-N-acetylmuramate dehydrogenase: murB.

Tryptophan biosynthesis, chorismate => tryptophan (module M00023, complete in this genome):
(1) Chorismate <=> Anthranilate. Chorismate + Ammonia <=> Anthranilate + Pyruvate + H2O (R00985, EC 4.1.3.27). Catalysed by anthranilate synthase component I: trpE (DSM14862_01731); anthranilate synthase component II: trpG (DSM14862_01734). Alternatively: Chorismate + L-Glutamine <=> Anthranilate + Pyruvate + L-Glutamate (R00986, EC 4.1.3.27). Catalysed by anthranilate synthase component I: trpE; anthranilate synthase component II: trpG.
(2) Anthranilate <=> N-(5-Phospho-D-ribosyl)anthranilate. N-(5-Phospho-D-ribosyl)anthranilate + Diphosphate <=> Anthranilate + 5-Phospho-alpha-D-ribose 1-diphosphate (R01073, EC 2.4.2.18). Catalysed by anthranilate phosphoribosyltransferase: trpD (DSM14862_01735).
(3) N-(5-Phospho-D-ribosyl)anthranilate <=> 1-(2-Carboxyphenylamino)-1-deoxy-D-ribulose 5-phosphate (R03509, EC 5.3.1.24). Catalysed by phosphoribosylanthranilate isomerase: trpF (DSM14862_02317).
(4) 1-(2-Carboxyphenylamino)-1-deoxy-D-ribulose 5-phosphate <=> Indoleglycerol phosphate. 1-(2-Carboxyphenylamino)-1-deoxy-D-ribulose 5-phosphate <=> Indoleglycerol phosphate + CO2 + H2O (R03508, EC 4.1.1.48). Catalysed by indole-3-glycerol phosphate synthase: trpC (DSM14862_01737).
(5) Indoleglycerol phosphate <=> L-Tryptophan. L-Serine + Indoleglycerol phosphate <=> L-Tryptophan + D-Glyceraldehyde 3-phosphate + H2O (R02722, EC 4.2.1.20). Catalysed by tryptophan synthase alpha chain: trpA (DSM14862_02438); tryptophan synthase beta chain: trpB (DSM14862_02449).

Ornithine biosynthesis, glutamate => ornithine (module M00028, complete in this genome):
(1) L-Glutamate <=> N-Acetyl-L-glutamate. Acetyl-CoA + L-Glutamate <=> CoA + N-Acetyl-L-glutamate (R00259, EC 2.3.1.1). Catalysed by glutamate N-acetyltransferase / amino-acid N-acetyltransferase: argJ (DSM14862_00032).
(2) N-Acetyl-L-glutamate <=> N-Acetyl-L-glutamate 5-phosphate. ATP + N-Acetyl-L-glutamate <=> ADP + N-Acetyl-L-glutamate 5-phosphate (R02649, EC 2.7.2.8). Catalysed by acetylglutamate kinase: argB (DSM14862_00550).
(3) N-Acetyl-L-glutamate 5-phosphate <=> N-Acetyl-L-glutamate 5-semialdehyde. N-Acetyl-L-glutamate 5-semialdehyde + Orthophosphate + NADP+ <=> N-Acetyl-L-glutamate 5-phosphate + NADPH + H+ (R03443, EC 1.2.1.38). Catalysed by N-acetyl-gamma-glutamyl-phosphate reductase: argC (DSM14862_01752).
(4) N-Acetyl-L-glutamate 5-semialdehyde <=> N-Acetylornithine. N-Acetylornithine + 2-Oxoglutarate <=> N-Acetyl-L-glutamate 5-semialdehyde + L-Glutamate (R02283, EC 2.6.1.11). Catalysed by acetylornithine/N-succinyldiaminopimelate aminotransferase: argD.
(5) N-Acetylornithine <=> L-Ornithine. N-Acetylornithine + H2O <=> Acetate + L-Ornithine (R00669, EC 3.5.1.16). Catalysed by acetylornithine deacetylase: argE_1 (DSM14862_01142), ylmB (DSM14862_02610), argE_3 (DSM14862_04003). Alternatively: N-Acetylornithine + L-Glutamate <=> L-Ornithine + N-Acetyl-L-glutamate (R02282, EC 2.3.1.35). Catalysed by glutamate N-acetyltransferase / amino-acid N-acetyltransferase: argJ.

Pyrimidine degradation, uracil => beta-alanine, thymine => 3-aminoisobutanoate (module M00046, complete in this genome):
(1) Uracil <=> 5,6-Dihydrouracil. 5,6-Dihydrouracil + NAD+ <=> Uracil + NADH + H+ (R00977, EC 1.3.1.1). Catalysed by dihydropyrimidine dehydrogenase (NAD+) subunit PreT: preT (DSM14862_02876); dihydropyrimidine dehydrogenase (NAD+) subunit PreA: preA (DSM14862_02875).
(2) 5,6-Dihydrouracil <=> 3-Ureidopropionate. 5,6-Dihydrouracil + H2O <=> 3-Ureidopropionate (R02269, EC 3.5.2.2). Catalysed by dihydropyrimidinase: DSM14862_02828, dht (DSM14862_02871).
(3) 3-Ureidopropionate <=> beta-Alanine. 3-Ureidopropionate + H2O <=> beta-Alanine + CO2 + Ammonia (R00905, EC 3.5.1.6). Catalysed by beta-ureidopropionase / N-carbamoyl-L-amino-acid hydrolase: amaB (DSM14862_00460), hyuC (DSM14862_02872).
(4) New starting compound: Thymine <=> (R)-5,6-Dihydrothymine. (R)-5,6-Dihydrothymine + NAD+ <=> Thymine + NADH + H+ (R11026, EC 1.3.1.1). Catalysed by dihydropyrimidine dehydrogenase (NAD+) subunit PreT: preT; dihydropyrimidine dehydrogenase (NAD+) subunit PreA: preA.
(5) (R)-5,6-Dihydrothymine <=> (R)-3-Ureidoisobutyrate. (R)-5,6-Dihydrothymine + H2O <=> (R)-3-Ureidoisobutyrate (R03055, EC 3.5.2.2). Catalysed by dihydropyrimidinase: DSM14862_02828, dht.
(6) (R)-3-Ureidoisobutyrate <=> (R)-3-Amino-2-methylpropanoate. (R)-3-Ureidoisobutyrate + H2O <=> (R)-3-Amino-2-methylpropanoate + CO2 + Ammonia (R04666, EC 3.5.1.6). Catalysed by beta-ureidopropionase / N-carbamoyl-L-amino-acid hydrolase: amaB, hyuC.

NAD biosynthesis, aspartate => quinolinate => NAD (module M00115, complete in this genome):
(1) L-Aspartate <=> Iminoaspartate. L-Aspartate + Oxygen <=> Iminoaspartate + Hydrogen peroxide (R00481, EC 1.4.3.16). Catalysed by L-aspartate oxidase: nadB (DSM14862_00118).
(2) Iminoaspartate <=> Quinolinate. Quinolinate + 2 H2O + Orthophosphate <=> Iminoaspartate + Glycerone phosphate (R04292, EC 2.5.1.72). Catalysed by quinolinate synthase: nadA (DSM14862_00119).
(3) Quinolinate <=> Nicotinate D-ribonucleotide. Nicotinate D-ribonucleotide + Diphosphate + CO2 <=> Quinolinate + 5-Phospho-alpha-D-ribose 1-diphosphate (R03348, EC 2.4.2.19). Catalysed by nicotinate-nucleotide pyrophosphorylase (carboxylating): nadC (DSM14862_00117).
(4) Nicotinate D-ribonucleotide <=> Deamino-NAD+. ATP + Nicotinate D-ribonucleotide <=> Diphosphate + Deamino-NAD+ (R03005, EC 2.7.7.18). Catalysed by nicotinate-nucleotide adenylyltransferase: nadD (DSM14862_02859).
(5) Deamino-NAD+ <=> NAD+. ATP + Deamino-NAD+ + Ammonia <=> AMP + Diphosphate + NAD+ (R00189, EC 6.3.1.5). Catalysed by NAD+ synthase: nadE_1 (DSM14862_02888). Alternatively: ATP + Deamino-NAD+ + L-Glutamine + H2O <=> AMP + Diphosphate + NAD+ + L-Glutamate (R00257, EC 6.3.5.1). Catalysed by NAD+ synthase (glutamine-hydrolysing): nadE_2 (DSM14862_03922).

Adenine ribonucleotide degradation, AMP => Urate (module M00958, complete in this genome):
(1) AMP <=> IMP. Reaction R00181. No gene is listed for this step.
(2) IMP <=> Inosine. IMP + H2O <=> Inosine + Orthophosphate (R01126, EC 3.1.3.5). Catalysed by 5'/3'-nucleotidase: surE (DSM14862_01208); 5'-nucleotidase / UDP-sugar diphosphatase: yfkN_1 (DSM14862_00754).
(3) From the substrate of step 1: AMP <=> Adenosine. AMP + H2O <=> Adenosine + Orthophosphate (R00183, EC 3.1.3.5). Catalysed by 5'/3'-nucleotidase: surE; 5'-nucleotidase / UDP-sugar diphosphatase: yfkN_1.
(4) Adenosine <=> Inosine. Adenosine + H2O <=> Inosine + Ammonia (R01560, EC 3.5.4.4). Catalysed by purine-nucleoside/S-methyl-5'-thioadenosine phosphorylase / adenosine deaminase: yfiH (DSM14862_00702).
(5) Inosine <=> Hypoxanthine. Inosine + Orthophosphate <=> Hypoxanthine + alpha-D-Ribose 1-phosphate (R01863, EC 2.4.2.1). Catalysed by purine-nucleoside phosphorylase: deoD (DSM14862_02476); purine-nucleoside/S-methyl-5'-thioadenosine phosphorylase / adenosine deaminase: yfiH.
(6) Hypoxanthine <=> Xanthine. Hypoxanthine + NAD+ + H2O <=> Xanthine + NADH + H+ (R01768, EC 1.17.1.4). Catalysed by xanthine dehydrogenase YagR molybdenum-binding subunit: yagR (DSM14862_03957); xanthine dehydrogenase YagS FAD-binding subunit: yagS (DSM14862_03958); xanthine dehydrogenase small subunit: cdhC (DSM14862_02785); xanthine dehydrogenase large subunit: xdhA (DSM14862_02786); xanthine dehydrogenase YagT iron-sulfur-binding subunit: yagT (DSM14862_03959).
(7) Xanthine <=> Urate. Xanthine + NAD+ + H2O <=> Urate + NADH + H+ (R02103, EC 1.17.1.4). Catalysed by xanthine dehydrogenase YagR molybdenum-binding subunit: yagR; xanthine dehydrogenase YagS FAD-binding subunit: yagS; xanthine dehydrogenase small subunit: cdhC; xanthine dehydrogenase large subunit: xdhA; xanthine dehydrogenase YagT iron-sulfur-binding subunit: yagT.

Guanine ribonucleotide biosynthesis, IMP => GDP,GTP (module M00050, complete in this genome):
(1) IMP <=> Xanthosine 5'-phosphate. IMP + NAD+ + H2O <=> Xanthosine 5'-phosphate + NADH + H+ (R01130, EC 1.1.1.205). Catalysed by IMP dehydrogenase: guaB_1 (DSM14862_01437).
(2) Xanthosine 5'-phosphate <=> GMP. ATP + Xanthosine 5'-phosphate + Ammonia <=> AMP + Diphosphate + GMP (R01230, EC 6.3.5.2). Catalysed by GMP synthase (glutamine-hydrolysing): guaA_2 (DSM14862_01376). Alternatively: ATP + Xanthosine 5'-phosphate + L-Glutamine + H2O <=> AMP + Diphosphate + GMP + L-Glutamate (R01231, EC 6.3.5.2). Catalysed by GMP synthase (glutamine-hydrolysing): guaA_2.
(3) GMP <=> GDP. ATP + GMP <=> ADP + GDP (R00332, EC 2.7.4.8). Catalysed by guanylate kinase: gmk (DSM14862_01527).
(4) GDP <=> GTP. ATP + GDP <=> ADP + GTP (R00330, EC 2.7.4.6). Catalysed by nucleoside-diphosphate kinase: ndk (DSM14862_01612).

Pyrimidine ribonucleotide biosynthesis, UMP => UDP/UTP,CDP/CTP (module M00052, complete in this genome):
(1) UMP <=> UDP. ATP + UMP <=> ADP + UDP (R00158, EC 2.7.4.22). Catalysed by uridylate kinase: pyrH (DSM14862_01335).
(2) UDP <=> UTP. ATP + UDP <=> ADP + UTP (R00156, EC 2.7.4.6). Catalysed by nucleoside-diphosphate kinase: ndk.
(3) UTP <=> CTP. ATP + UTP + Ammonia <=> ADP + Orthophosphate + CTP (R00571, EC 6.3.4.2). Catalysed by CTP synthase: pyrG (DSM14862_00993). Alternatively: ATP + UTP + L-Glutamine + H2O <=> ADP + Orthophosphate + CTP + L-Glutamate (R00573, EC 6.3.4.2). Catalysed by CTP synthase: pyrG.
(4) CTP <=> CDP. ATP + CDP <=> ADP + CTP (R00570, EC 2.7.4.6). Catalysed by nucleoside-diphosphate kinase: ndk.

Ectoine biosynthesis, aspartate => ectoine (module M00033, complete in this genome):
(1) L-Aspartate <=> 4-Phospho-L-aspartate. Reaction R00480 (DSM14862_00843, ask), as in step 1 of module M00016.
(2) 4-Phospho-L-aspartate <=> L-Aspartate 4-semialdehyde. Reaction R02291 (asd2), as in step 2 of module M00016.
(3) L-Aspartate 4-semialdehyde <=> L-2,4-Diaminobutanoate. L-Glutamate + L-Aspartate 4-semialdehyde <=> 2-Oxoglutarate + L-2,4-Diaminobutanoate (R06977, EC 2.6.1.76). Catalysed by diaminobutyrate-2-oxoglutarate transaminase: ectB (DSM14862_03234); L-2,4-diaminobutyrate transaminase: spuC_2 (DSM14862_03206).
(4) L-2,4-Diaminobutanoate <=> N(gamma)-Acetyldiaminobutyrate. L-2,4-Diaminobutanoate + Acetyl-CoA <=> N(gamma)-Acetyldiaminobutyrate + CoA (R06978, EC 2.3.1.178). Catalysed by L-2,4-diaminobutyric acid acetyltransferase: ectA (DSM14862_03233).
(5) N(gamma)-Acetyldiaminobutyrate <=> Ectoine. N(gamma)-Acetyldiaminobutyrate <=> H2O + Ectoine (R06979, EC 4.2.1.108). Catalysed by L-ectoine synthase: ectC (DSM14862_03235).

Histidine degradation, histidine => N-formiminoglutamate => glutamate (module M00045, complete in this genome):
(1) L-Histidine <=> Urocanate. L-Histidine <=> Urocanate + Ammonia (R01168, EC 4.3.1.3). Catalysed by histidine ammonia-lyase: hutH (DSM14862_01297).
(2) Urocanate <=> 4-Imidazolone-5-propanoate. 4-Imidazolone-5-propanoate <=> Urocanate + H2O (R02914, EC 4.2.1.49). Catalysed by urocanate hydratase: hutU (DSM14862_01295).
(3) 4-Imidazolone-5-propanoate <=> N-Formimino-L-glutamate. 4-Imidazolone-5-propanoate + H2O <=> N-Formimino-L-glutamate (R02288, EC 3.5.2.7). Catalysed by imidazolonepropionase: hutI (DSM14862_01298).
